Vibrio_parahaemolyticus_RIMD_2210633_SEED_model (yw595/SEED): Threonine degradation
Organism: Vibrio parahaemolyticus RIMD 2210633
3 reactions and 3 genes.

1. L-Threonine acetaldehyde-lyase (rxn00541), EC 4.1.2.5
   L-Threonine <=> Glycine + Acetaldehyde  (cytosol)
   Genes: peg.4091

2. Succinyl-CoA:glycine C-succinyl-transferase(decarboxylating) (rxn00274), EC 2.3.1.37
   Acetyl-CoA + Glycine <=> CoA + L-2-Amino-acetoacetate  (cytosol)
   Genes: peg.4590

3. L-Threonine:NAD+ oxidoreductase (rxn01068), EC 1.1.1.103
   NAD + L-Threonine <=> NADH + H+ + L-2-Amino-acetoacetate  (cytosol)
   Genes: peg.4589

Genes: peg.4091, peg.4590, peg.4589